A KEGG organism pathway
Organism: Vibrio sp. J383 (Prokaryotes > Bacteria > other Gammaproteobacteria > Vibrio)
Projected from a reference pathway through KEGG orthologs, so not all of it need apply to this organism.
Only part of this genome's gene assignments is listed here.

## Reaction sequence 1 (genes listed for only part of it)
1. L-Glutamate => N-Acetyl-L-glutamate. Acetyl-CoA + L-Glutamate <=> CoA + N-Acetyl-L-glutamate (R00259, EC 2.3.1.1). Catalysed by argininosuccinate lyase / amino-acid N-acetyltransferase: argH (M4S28_16335); amino-acid N-acetyltransferase: argA (M4S28_04615).
2. N-Acetyl-L-glutamate => N-Acetyl-L-glutamate 5-phosphate. ATP + N-Acetyl-L-glutamate <=> ADP + N-Acetyl-L-glutamate 5-phosphate (R02649, EC 2.7.2.8). Catalysed by acetylglutamate kinase: argB (M4S28_16345).
3. N-Acetyl-L-glutamate 5-phosphate => N-Acetyl-L-glutamate 5-semialdehyde. N-Acetyl-L-glutamate 5-semialdehyde + Orthophosphate + NADP+ <=> N-Acetyl-L-glutamate 5-phosphate + NADPH + H+ (R03443, EC 1.2.1.38). Catalysed by N-acetyl-gamma-glutamyl-phosphate reductase: argC (M4S28_16350).
4. N-Acetyl-L-glutamate 5-semialdehyde => N-Acetylornithine. N-Acetylornithine + 2-Oxoglutarate <=> N-Acetyl-L-glutamate 5-semialdehyde + L-Glutamate (R02283, EC 2.6.1.11). Catalysed by acetylornithine/N-succinyldiaminopimelate aminotransferase: M4S28_16225.
5. N-Acetylornithine => L-Ornithine. Reaction R00669 or R02282.

## Further reactions
* N-(L-Arginino)succinate => L-Arginine + Fumarate. N-(L-Arginino)succinate <=> Fumarate + L-Arginine (R01086, EC 4.3.2.1). Catalysed by argininosuccinate lyase / amino-acid N-acetyltransferase: argH.
* Ammonia => L-Glutamine. ATP + L-Glutamate + Ammonia <=> ADP + Orthophosphate + L-Glutamine (R00253, EC 6.3.1.2). Catalysed by glutamine synthetase: glnA (M4S28_01870).
* L-Glutamine => Carbamoyl phosphate. 2 ATP + L-Glutamine + HCO3- + H2O <=> 2 ADP + Orthophosphate + L-Glutamate + Carbamoyl phosphate (R00575, EC 6.3.5.5). Catalysed by carbamoyl-phosphate synthase large subunit: carB (M4S28_03580); carbamoyl-phosphate synthase small subunit: carA (M4S28_03575).
* L-Arginine <=> L-Citrulline. L-Arginine + H2O <=> L-Citrulline + Ammonia (R00552, EC 3.5.3.6). Catalysed by arginine deiminase: arcA (M4S28_00185), arcA (M4S28_15645).
* L-Glutamine => Ammonia. L-Glutamine + H2O <=> L-Glutamate + Ammonia (R00256, EC 3.5.1.2, 6.3.5.5). Catalysed by glutaminase: glsB (M4S28_15420); carbamoyl-phosphate synthase large subunit: carB; carbamoyl-phosphate synthase small subunit: carA.
* Urea => Ammonia + HCO3-. Urea + 2 H2O <=> HCO3- + 2 Ammonia (R13420, EC 3.5.1.5). Catalysed by urease subunit alpha: ureC (M4S28_04335); urease subunit gamma: ureA (M4S28_04325).

This pathway is Arginine biosynthesis - Vibrio sp. J383.
KEGG pathway viz00220
Class: Metabolism > Amino acid metabolism
